AGORA2 Mycoplasma hyopneumoniae 7448: Vitamin B12 metabolism
Organism: Mycoplasma hyopneumoniae 7448
10 reactions.
Reactions are grouped by the subsystem they have in other AGORA2 strains.

1. Cobinamide adenyltransferase, EC 2.5.1.17
   ATP + Cobinamide + proton <=> Adenosyl cobinamide + triphosphate(5-)  (cytoplasm)

2. Adenosyl cobinamide kinase, EC 2.7.1.156
   Adenosyl cobinamide + ATP => Adenosyl cobinamide phosphate + ADP + proton  (cytoplasm)

3. Adenosyl cobinamide phosphate guanyltransferase, EC 2.7.1.156
   Adenosyl cobinamide phosphate + GTP + proton => Adenosine-GDP-cobinamide + Diphosphate  (cytoplasm)

4. Adenosylcobalamin 5-phosphate synthase, EC 3.1.3.73
   Adenosine-GDP-cobinamide + N1-(alpha-D-ribosyl)-5,6-dimethylbenzimidazole => Adenosylcobalamin + GMP + proton  (cytoplasm)

5. precorrin-5 C1-methyltransferase, EC 2.1.1.-
   S-Adenosyl-L-methionine + cobalt-precorrin 5 + Water => Acetaldehyde + S-Adenosyl-L-homocysteine + cobalt-precorrin 6 + proton  (cytoplasm)

6. Oxygen Independent coproporphyrinogen-III oxidase, EC 1.3.99.22
   2 S-Adenosyl-L-methionine + Coproporphyrinogen III => 2 Carbon dioxide + 2 5-Deoxyadenosine + 2 L-methionine + Protoporphyrinogen IX  (cytoplasm)

7. cob(II)yrinic acid a,c-diamide reductase, reversed
   2 Cob(I)yrinate a,c diamide + proton + Nicotinamide adenine dinucleotide => 2 Cob(II)yrinate a,c diamide + Nicotinamide adenine dinucleotide - reduced  (cytoplasm)

8. alpha-ribazole 5-phosphate phosphatase, EC 3.1.3.-
   N1-(5-Phospho-alpha-D-ribosyl)-5,6-dimethylbenzimidazole + Water => hydrogenphosphate + N1-(alpha-D-ribosyl)-5,6-dimethylbenzimidazole  (cytoplasm)

9. sirohydrochlorin ferrochelatase, EC 2.1.1.107, 1.3.1.76, 4.99.1.4
   Fe2+ + sirohydrochlorin => 3 proton + Siroheme  (cytoplasm)

10. uroporphyrinogen methyltransferase, EC 2.1.1.107
   2 S-Adenosyl-L-methionine + Uroporphyrinogen III => 2 S-Adenosyl-L-homocysteine + dihydrosirohydrochlorin + proton  (cytoplasm)